Cardiolipin Biosynthesis CL(16:1(9Z)/22:5(4Z,7Z,10Z,13Z,16Z)/22:5(7Z,10Z,13Z,16Z,19Z)/18:2(9Z,12Z)) (SMP0093313, PW094334)

Organism: Rattus norvegicus
Category: Metabolic

Summary:
Cardiolipin (CL) is an important component of the inner mitochondrial membrane where it constitutes about 20% of the total lipid composition. It is essential for the optimal function of numerous enzymes that are involved in mitochondrial energy metabolism (Wikipedia). Cardiolipin biosynthesis occurs mainly in the mitochondria, but there also exists an alternative synthesis route for CDP-diacylglycerol that takes place in the endoplasmic reticulum. This second route may supplement this pathway. All membrane-localized enzymes are coloured dark green in the image. First, dihydroxyacetone phosphate (or glycerone phosphate) from glycolysis is used by the cytosolic enzyme glycerol-3-phosphate dehydrogenase [NAD(+)] to synthesize sn-glycerol 3-phosphate. Second, the mitochondrial outer membrane enzyme glycerol-3-phosphate acyltransferase esterifies an acyl-group to the sn-1 position of sn-glycerol 3-phosphate to form 1-acyl-sn-glycerol 3-phosphate (lysophosphatidic acid or LPA). Third, the enzyme 1-acyl-sn-glycerol-3-phosphate acyltransferase converts LPA into phosphatidic acid (PA or 1,2-diacyl-sn-glycerol 3-phosphate) by esterifying an acyl-group to the sn-2 position of the glycerol backbone. PA is then transferred to the inner mitochondrial membrane to continue cardiolipin synthesis. Fourth, magnesium-dependent phosphatidate cytidylyltransferase catalyzes the conversion of PA into CDP-diacylglycerol. Fifth, CDP-diacylglycerol--glycerol-3-phosphate 3-phosphatidyltransferase synthesizes phosphatidylglycerophosphate (PGP). Sixth, phosphatidylglycerophosphatase and protein-tyrosine phosphatase dephosphorylates PGP to form phosphatidylglycerol (PG). Last, cardiolipin synthase catalyzes the synthesis of cardiolipin by transferring a phosphatidyl group from a second CDP-diacylglycerol to PG. It requires a divalent metal cation cofactor.

Steps:
1. NADH + Dihydroxyacetone phosphate + Hydrogen Ion => NAD + Glycerol 3-phosphate; enzyme: Glycerol-3-phosphate dehydrogenase [NAD(+)], cytoplasmic (Gpd1l)
2. Palmitoleyl-CoA + Glycerol 3-phosphate => Coenzyme A + LPA(16:1(9Z)/0:0); enzyme: Glycerol-3-phosphate acyltransferase 2, mitochondrial (Gpat2)
3. Osbondoyl-CoA + LPA(16:1(9Z)/0:0) => Coenzyme A + PA(16:1(9Z)/22:5(4Z,7Z,10Z,13Z,16Z)); enzyme: 1-acylglycerol-3-phosphate O-acyltransferase 1
4. Transport: PA(16:1(9Z)/22:5(4Z,7Z,10Z,13Z,16Z)) [Mitochondrial Outer Membrane] => PA(16:1(9Z)/22:5(4Z,7Z,10Z,13Z,16Z)) [Mitochondrial Inner Membrane]
5. PA(16:1(9Z)/22:5(4Z,7Z,10Z,13Z,16Z)) + Cytidine triphosphate => Pyrophosphate + CDP-DG(16:1(9Z)/22:5(4Z,7Z,10Z,13Z,16Z)); enzyme: Phosphatidate cytidylyltransferase (Cds2); EC 2.7.7.41
6. Glycerol 3-phosphate + CDP-DG(16:1(9Z)/22:5(4Z,7Z,10Z,13Z,16Z)) => Cytidine monophosphate + PGP(16:1(9Z)/22:5(4Z,7Z,10Z,13Z,16Z)); enzyme: CDP-diacylglycerol--glycerol-3-phosphate 3-phosphatidyltransferase (Pgs1); EC 2.7.8.5
7. PGP(16:1(9Z)/22:5(4Z,7Z,10Z,13Z,16Z)) + Water => PG(16:1(9Z)/22:5(4Z,7Z,10Z,13Z,16Z)) + Phosphate; enzyme: Phosphatidylglycerophosphatase and protein-tyrosine phosphatase 1 (Ptpmt1)
8. CDP-DG(22:5(7Z,10Z,13Z,16Z,19Z)/18:2(9Z,12Z)) + PG(16:1(9Z)/22:5(4Z,7Z,10Z,13Z,16Z)) => Cytidine monophosphate + CL(16:1(9Z)/22:5(4Z,7Z,10Z,13Z,16Z)/22:5(7Z,10Z,13Z,16Z,19Z)/18:2(9Z,12Z)); enzyme: Cardiolipin synthase (CMP-forming) (Crls1)

Linked pathways:
Glycolysis via Dihydroxyacetone phosphate

Proteins:
Phosphatidate cytidylyltransferase (Cds2, G3V8W2); Phosphatidylglycerophosphatase and protein-tyrosine phosphatase 1 (Ptpmt1, G3V7B6); CDP-diacylglycerol--glycerol-3-phosphate 3-phosphatidyltransferase (Pgs1, D4A5W8); Cardiolipin synthase (CMP-forming) (Crls1, Q5U2V5); Glycerol-3-phosphate dehydrogenase [NAD(+)] (Gpd1l, D3ZAP9); Glycerol-3-phosphate acyltransferase 2, mitochondrial (Gpat2, D3ZI76); 1-acylglycerol-3-phosphate O-acyltransferase 1

Metabolites:
CDP-DG(16:1(9Z)/22:5(4Z,7Z,10Z,13Z,16Z)); CDP-DG(22:5(7Z,10Z,13Z,16Z,19Z)/18:2(9Z,12Z)); CL(16:1(9Z)/22:5(4Z,7Z,10Z,13Z,16Z)/22:5(7Z,10Z,13Z,16Z,19Z)/18:2(9Z,12Z)); Coenzyme A; Cytidine monophosphate; Cytidine triphosphate; Dihydroxyacetone phosphate; Glycerol 3-phosphate; Hydrogen Ion; LPA(16:1(9Z)/0:0); NAD; NADH; Osbondoyl-CoA; PA(16:1(9Z)/22:5(4Z,7Z,10Z,13Z,16Z)); PG(16:1(9Z)/22:5(4Z,7Z,10Z,13Z,16Z)); PGP(16:1(9Z)/22:5(4Z,7Z,10Z,13Z,16Z)); Palmitoleyl-CoA; Phosphate; Pyrophosphate; Water